One subsystem of 1423822.8 (Tjmoutinho/Lactobacillus), a genome-scale metabolic model of Loigolactobacillus coryniformis subsp. torquens DSM 20004 = KCTC 3535: 4 reactions and 1 gene.
The model file names no subsystems; reactions are grouped by the subsystem or pathway that their identifiers have in BiGG, VMH, KEGG or MetaCyc, so a group may be only a fragment of its pathway.

- S-Adenosyl-L-methionine + Cycloartenol ⇌ S-Adenosyl-homocysteine + H+ + 24-Methylenecycloartanol in the cytosol. rxn07312 (EC 2.1.1.41), encoded by 1423822_._8_._peg_._1599.
- S-Adenosyl-L-methionine + Zymosterol ⇌ S-Adenosyl-homocysteine + H+ + Fecosterol in the cytosol. S-Adenosyl-L-methionine:zymosterol C-methyltransferase (EC 2.1.1.41), encoded by 1423822_._8_._peg_._1599.
- Lanosterol → Squalene 2,3-oxide in the cytosol. (S)-2,3-Epoxysqualene mutase (cyclizing, lanosterol-forming) (EC 5.4.99.7), no gene assigned.
- H2O + NADP + Squalene 2,3-oxide → NADPH + O2 + H+ + Supraene in the cytosol. squalene,NADPH:oxygen oxidoreductase (2,3-epoxidizing) (EC 1.14.13.132, 1.14.99.7), no gene assigned.

Subsystem: Steroid biosynthesis